One subsystem of 861.5 (emmamglass/Bacterial_Pathogens_GENRE_Database), a genome-scale metabolic model of Fusobacterium ulcerans: 8 reactions and 14 genes.
The model file names no subsystems; reactions are grouped by the subsystem or pathway that their identifiers have in BiGG, VMH, KEGG or MetaCyc, so a group may be only a fragment of its pathway.
Gene identifiers with a prefix, such as apr:Apre_0330, appear to be sequence matches in KEGG and can belong to other species.

1. ATP:1,2-diacylglycerol 3-phosphotransferase, EC 2.7.1.107
   1,2-Diacyl-sn-glycerol + ATP <=> ADP + H+ + 1,2-diacyl-sn-glycerol 3-phosphate  (cytosol)
   Genes: apr:Apre_0330 or shew:CKQ84_00675 or ful:C4N20_02635 or ful:C4N20_11760

2. Acyl-Coa:1-Acyl-Sn-Glycerol-3-Phosphate 2-O-Acyltransferase, EC 2.3.1.51
   CoA + 1,2-diacyl-sn-glycerol 3-phosphate + 2 H+ <=> 1-Acyl-sn-glycerol 3-phosphate + Acyl-CoA  (cytosol)
   Genes: ful:C4N20_05470

3. acyl-CoA:sn-glycerol-3-phosphate 1-O-acyltransferase, EC 2.3.1.15
   H+ + Glycerol-3-phosphate + Acyl-CoA <=> CoA + 1-Acyl-sn-glycerol 3-phosphate  (cytosol)
   Genes: ful:C4N20_10085 or ful:C4N20_08725

4. Diacylglycerol Acylhydrolase, EC 3.1.1.3, 3.1.1.79
   H2O + 1,2-Diacyl-sn-glycerol <=> Carboxylic acid + H+ + Glyceride  (cytosol)
   Genes: ful:C4N20_09990

5. Monoacylglycerol Acylhydrolase, EC 3.1.1.23, 3.1.1.79
   Glyceride + H2O <=> Carboxylic acid + H+ + Glycerol  (cytosol)
   Genes: pob:LPB03_09055 or lis:LIL_12806

6. Glycerol:Nad+ 2-Oxidoreductase, EC 1.1.1.6
   NAD + Glycerol <=> Glycerone + NADH + H+  (cytosol)
   Genes: ful:C4N20_08790 or ful:C4N20_08460 or cfm:BJL90_09385

7. ATP:glycerol 3-phosphotransferase, EC 2.7.1.30
   ATP + Glycerol <=> ADP + H+ + Glycerol-3-phosphate  (cytosol)
   Genes: ful:C4N20_15370

8. Triacylglycerol acylhydrolase, EC 3.1.1.3
   Triglyceride + H2O <=> 1,2-Diacyl-sn-glycerol + H+ + Fatty acid  (cytosol)
   Genes: ful:C4N20_09990

Genes: ful:C4N20_05470, ful:C4N20_08790, ful:C4N20_08460, cfm:BJL90_09385, apr:Apre_0330, shew:CKQ84_00675, ful:C4N20_02635, ful:C4N20_11760, ful:C4N20_10085, ful:C4N20_08725, pob:LPB03_09055, lis:LIL_12806, ful:C4N20_15370, ful:C4N20_09990

Subsystem: Glycerolipid metabolism